A KEGG organism pathway
Organism: Paraburkholderia acidiphila (Prokaryotes > Bacteria > Betaproteobacteria > Paraburkholderia)
The steps and any description are KEGG's general ones. This genome's genes are matched to them by orthology.

[Reaction sequence 1]
1) Pyruvate => (S)-2-Acetolactate. (S)-2-Acetolactate + CO2 <=> 2 Pyruvate (R00226, EC 2.2.1.6). Catalysed by acetolactate synthase I/II/III large subunit: FAZ97_04230, FAZ97_04495, FAZ97_14040, FAZ97_21465, ilvB (FAZ97_30330), FAZ97_32810, FAZ97_34670; acetolactate synthase I/III small subunit: ilvN (FAZ97_04500).
2) (S)-2-Acetolactate <=> 3-Hydroxy-3-methyl-2-oxobutanoic acid (R05071, EC 1.1.1.86). Catalysed by ketol-acid reductoisomerase: ilvC (FAZ97_04505).
3) 3-Hydroxy-3-methyl-2-oxobutanoic acid => (R)-2,3-Dihydroxy-3-methylbutanoate. (R)-2,3-Dihydroxy-3-methylbutanoate + NADP+ <=> 3-Hydroxy-3-methyl-2-oxobutanoic acid + NADPH + H+ (R04440, EC 1.1.1.86). Catalysed by ketol-acid reductoisomerase: ilvC.
  Alternative to steps 2-3: (S)-2-Acetolactate => (R)-2,3-Dihydroxy-3-methylbutanoate. (R)-2,3-Dihydroxy-3-methylbutanoate + NADP+ <=> (S)-2-Acetolactate + NADPH + H+ (R04439, EC 1.1.1.86). Catalysed by ketol-acid reductoisomerase: ilvC.
4) (R)-2,3-Dihydroxy-3-methylbutanoate => 3-Methyl-2-oxobutanoic acid. (R)-2,3-Dihydroxy-3-methylbutanoate <=> 3-Methyl-2-oxobutanoic acid + H2O (R04441, EC 4.2.1.9). Catalysed by dihydroxy-acid dehydratase: ilvD (FAZ97_03610), ilvD (FAZ97_32965).
5) 3-Methyl-2-oxobutanoic acid <=> L-Valine. L-Valine + 2-Oxoglutarate <=> 3-Methyl-2-oxobutanoic acid + L-Glutamate (R01214, EC 2.6.1.42). Catalysed by branched-chain amino acid aminotransferase: FAZ97_11605.
6) New starting compound: 2-Oxobutanoate => (S)-2-Aceto-2-hydroxybutanoate. Pyruvate + 2-Oxobutanoate <=> (S)-2-Aceto-2-hydroxybutanoate + CO2 (R08648, EC 2.2.1.6). Catalysed by acetolactate synthase I/II/III large subunit: FAZ97_04230, FAZ97_04495, FAZ97_14040, FAZ97_21465, ilvB, FAZ97_32810, FAZ97_34670; acetolactate synthase I/III small subunit: ilvN.
7) (S)-2-Aceto-2-hydroxybutanoate <=> (R)-3-Hydroxy-3-methyl-2-oxopentanoate (R05069, EC 1.1.1.86). Catalysed by ketol-acid reductoisomerase: ilvC.
8) (R)-3-Hydroxy-3-methyl-2-oxopentanoate => (R)-2,3-Dihydroxy-3-methylpentanoate. (R)-2,3-Dihydroxy-3-methylpentanoate + NADP+ <=> (R)-3-Hydroxy-3-methyl-2-oxopentanoate + NADPH + H+ (R05068, EC 1.1.1.86). Catalysed by ketol-acid reductoisomerase: ilvC.
9) (R)-2,3-Dihydroxy-3-methylpentanoate => (S)-3-Methyl-2-oxopentanoic acid. (R)-2,3-Dihydroxy-3-methylpentanoate <=> (S)-3-Methyl-2-oxopentanoic acid + H2O (R05070, EC 4.2.1.9). Catalysed by dihydroxy-acid dehydratase: ilvD.
10) (S)-3-Methyl-2-oxopentanoic acid <=> L-Isoleucine. L-Isoleucine + 2-Oxoglutarate <=> (S)-3-Methyl-2-oxopentanoic acid + L-Glutamate (R02199, EC 2.6.1.42). Catalysed by branched-chain amino acid aminotransferase: FAZ97_11605.

[Reaction sequence 2]
1) L-Aspartate => 4-Phospho-L-aspartate. ATP + L-Aspartate <=> ADP + 4-Phospho-L-aspartate (R00480, EC 2.7.2.4). Catalysed by aspartate kinase: FAZ97_06030.
2) 4-Phospho-L-aspartate => L-Aspartate 4-semialdehyde. L-Aspartate 4-semialdehyde + Orthophosphate + NADP+ <=> 4-Phospho-L-aspartate + NADPH + H+ (R02291, EC 1.2.1.11). Catalysed by aspartate-semialdehyde dehydrogenase: asd (FAZ97_22265).
3) L-Aspartate 4-semialdehyde => (2S,4S)-4-Hydroxy-2,3,4,5-tetrahydrodipicolinate. L-Aspartate 4-semialdehyde + Pyruvate <=> (2S,4S)-4-Hydroxy-2,3,4,5-tetrahydrodipicolinate + H2O (R10147, EC 4.3.3.7). Catalysed by 4-hydroxy-tetrahydrodipicolinate synthase: FAZ97_05820, dapA (FAZ97_15290), dapA (FAZ97_27545), FAZ97_29990, FAZ97_30960.
4) (2S,4S)-4-Hydroxy-2,3,4,5-tetrahydrodipicolinate => 2,3,4,5-Tetrahydrodipicolinate. 2,3,4,5-Tetrahydrodipicolinate + NAD+ + H2O <=> (2S,4S)-4-Hydroxy-2,3,4,5-tetrahydrodipicolinate + NADH + H+ (R04198, EC 1.17.1.8). Catalysed by 4-hydroxy-tetrahydrodipicolinate reductase: dapB (FAZ97_01930). Alternatively: 2,3,4,5-Tetrahydrodipicolinate + NADP+ + H2O <=> (2S,4S)-4-Hydroxy-2,3,4,5-tetrahydrodipicolinate + NADPH + H+ (R04199, EC 1.17.1.8). Catalysed by 4-hydroxy-tetrahydrodipicolinate reductase: dapB.
5) 2,3,4,5-Tetrahydrodipicolinate => N-Succinyl-2-L-amino-6-oxoheptanedioate. Succinyl-CoA + 2,3,4,5-Tetrahydrodipicolinate + H2O <=> CoA + N-Succinyl-2-L-amino-6-oxoheptanedioate (R04365, EC 2.3.1.117). Catalysed by 2,3,4,5-tetrahydropyridine-2,6-dicarboxylate N-succinyltransferase: dapD (FAZ97_06250).
6) N-Succinyl-2-L-amino-6-oxoheptanedioate => N-Succinyl-LL-2,6-diaminoheptanedioate. N-Succinyl-LL-2,6-diaminoheptanedioate + 2-Oxoglutarate <=> N-Succinyl-2-L-amino-6-oxoheptanedioate + L-Glutamate (R04475, EC 2.6.1.17). Catalysed by acetylornithine/N-succinyldiaminopimelate aminotransferase: FAZ97_10920; N-succinyldiaminopimelate aminotransferase: FAZ97_06255.
7) N-Succinyl-LL-2,6-diaminoheptanedioate => LL-2,6-Diaminoheptanedioate. N-Succinyl-LL-2,6-diaminoheptanedioate + H2O <=> Succinate + LL-2,6-Diaminoheptanedioate (R02734, EC 3.5.1.18). Catalysed by succinyl-diaminopimelate desuccinylase: dapE (FAZ97_06240).
8) LL-2,6-Diaminoheptanedioate <=> meso-2,6-Diaminoheptanedioate (R02735, EC 5.1.1.7). Catalysed by diaminopimelate epimerase: dapF (FAZ97_00365).
9) meso-2,6-Diaminoheptanedioate => L-Lysine. meso-2,6-Diaminoheptanedioate <=> L-Lysine + CO2 (R00451, EC 4.1.1.20). Catalysed by diaminopimelate decarboxylase: lysA (FAZ97_12980).

[Reaction sequence 3]
1) Phosphoenolpyruvate + D-Erythrose 4-phosphate => 2-Dehydro-3-deoxy-D-arabino-heptonate 7-phosphate. Phosphoenolpyruvate + D-Erythrose 4-phosphate + H2O <=> 2-Dehydro-3-deoxy-D-arabino-heptonate 7-phosphate + Orthophosphate (R01826, EC 2.5.1.54). Catalysed by 3-deoxy-7-phosphoheptulonate synthase: aroG (FAZ97_02460), FAZ97_20500.
2) 2-Dehydro-3-deoxy-D-arabino-heptonate 7-phosphate => 3-Dehydroquinate. 2-Dehydro-3-deoxy-D-arabino-heptonate 7-phosphate <=> 3-Dehydroquinate + Orthophosphate (R03083, EC 4.2.3.4). Catalysed by 3-dehydroquinate synthase: aroB (FAZ97_12935).
3) 3-Dehydroquinate => 3-Dehydroshikimate. 3-Dehydroquinate <=> 3-Dehydroshikimate + H2O (R03084, EC 4.2.1.10). Catalysed by 3-dehydroquinate dehydratase II: aroQ (FAZ97_12140), FAZ97_28150, aroQ (FAZ97_31930).
4) 3-Dehydroshikimate => Shikimate. Shikimate + NADP+ <=> 3-Dehydroshikimate + NADPH + H+ (R02413, EC 1.1.1.25). Catalysed by shikimate dehydrogenase: aroE (FAZ97_12110).
5) Shikimate => Shikimate 3-phosphate. ATP + Shikimate <=> ADP + Shikimate 3-phosphate (R02412, EC 2.7.1.71). Catalysed by shikimate kinase: aroK (FAZ97_12940).
6) Shikimate 3-phosphate => 5-O-(1-Carboxyvinyl)-3-phosphoshikimate. Phosphoenolpyruvate + Shikimate 3-phosphate <=> Orthophosphate + 5-O-(1-Carboxyvinyl)-3-phosphoshikimate (R03460, EC 2.5.1.19). Catalysed by 3-phosphoshikimate 1-carboxyvinyltransferase: aroA (FAZ97_10250).
7) 5-O-(1-Carboxyvinyl)-3-phosphoshikimate => Chorismate. 5-O-(1-Carboxyvinyl)-3-phosphoshikimate <=> Chorismate + Orthophosphate (R01714, EC 4.2.3.5). Catalysed by chorismate synthase: aroC (FAZ97_05145).

[Reaction sequence 4 (genes listed for only part of it)]
1) 5-Phospho-alpha-D-ribose 1-diphosphate => 1-(5-Phospho-D-ribosyl)-ATP. 1-(5-Phospho-D-ribosyl)-ATP + Diphosphate <=> ATP + 5-Phospho-alpha-D-ribose 1-diphosphate (R01071, EC 2.4.2.17). Catalysed by ATP phosphoribosyltransferase: FAZ97_12800; ATP phosphoribosyltransferase regulatory subunit: FAZ97_05905.
2) 1-(5-Phospho-D-ribosyl)-ATP => Phosphoribosyl-AMP. 1-(5-Phospho-D-ribosyl)-ATP + H2O <=> Phosphoribosyl-AMP + Diphosphate (R04035, EC 3.6.1.31). Catalysed by phosphoribosyl-ATP pyrophosphohydrolase: FAZ97_12760.
3) Phosphoribosyl-AMP => 5-(5-Phospho-D-ribosylaminoformimino)-1-(5-phosphoribosyl)-imidazole-4-carboxamide. Phosphoribosyl-AMP + H2O <=> 5-(5-Phospho-D-ribosylaminoformimino)-1-(5-phosphoribosyl)-imidazole-4-carboxamide (R04037, EC 3.5.4.19). Catalysed by phosphoribosyl-AMP cyclohydrolase: hisI (FAZ97_12765).
4) 5-(5-Phospho-D-ribosylaminoformimino)-1-(5-phosphoribosyl)-imidazole-4-carboxamide <=> N-(5'-Phospho-D-1'-ribulosylformimino)-5-amino-1-(5''-phospho-D-ribosyl)-4-imidazolecarboxamide (R04640, EC 5.3.1.16). Catalysed by phosphoribosylformimino-5-aminoimidazole carboxamide ribotide isomerase: hisA (FAZ97_12775).
5) N-(5'-Phospho-D-1'-ribulosylformimino)-5-amino-1-(5''-phospho-D-ribosyl)-4-imidazolecarboxamide => D-erythro-1-(Imidazol-4-yl)glycerol 3-phosphate. N-(5'-Phospho-D-1'-ribulosylformimino)-5-amino-1-(5''-phospho-D-ribosyl)-4-imidazolecarboxamide + L-Glutamine <=> D-erythro-1-(Imidazol-4-yl)glycerol 3-phosphate + 1-(5'-Phosphoribosyl)-5-amino-4-imidazolecarboxamide + L-Glutamate (R04558, EC 4.3.2.10). Catalysed by imidazole glycerol-phosphate synthase subunit HisF: hisF (FAZ97_12770); imidazole glycerol-phosphate synthase subunit HisH: hisH (FAZ97_12780).
6) D-erythro-1-(Imidazol-4-yl)glycerol 3-phosphate => 3-(Imidazol-4-yl)-2-oxopropyl phosphate. D-erythro-1-(Imidazol-4-yl)glycerol 3-phosphate <=> 3-(Imidazol-4-yl)-2-oxopropyl phosphate + H2O (R03457, EC 4.2.1.19). Catalysed by imidazoleglycerol-phosphate dehydratase: hisB (FAZ97_12785).
7) 3-(Imidazol-4-yl)-2-oxopropyl phosphate => L-Histidinol phosphate. L-Histidinol phosphate + 2-Oxoglutarate <=> 3-(Imidazol-4-yl)-2-oxopropyl phosphate + L-Glutamate (R03243, EC 2.6.1.9). Catalysed by histidinol-phosphate aminotransferase: FAZ97_01465, FAZ97_10260, FAZ97_12790.
8) L-Histidinol phosphate => L-Histidinol. Reaction R03013. No gene is listed for this step.
9) L-Histidinol => L-Histidinal. L-Histidinol + NAD+ <=> L-Histidinal + NADH + H+ (R03012, EC 1.1.1.23). Catalysed by histidinol dehydrogenase: hisD (FAZ97_12795).
10) L-Histidinal => L-Histidine. L-Histidinal + H2O + NAD+ <=> L-Histidine + NADH + H+ (R01163, EC 1.1.1.23). Catalysed by histidinol dehydrogenase: hisD.

[Reaction sequence 5]
1) Chorismate => Anthranilate. Chorismate + Ammonia <=> Anthranilate + Pyruvate + H2O (R00985, EC 4.1.3.27). Catalysed by anthranilate synthase component I: FAZ97_12520; anthranilate synthase component II: FAZ97_12525. Alternatively: Chorismate + L-Glutamine <=> Anthranilate + Pyruvate + L-Glutamate (R00986, EC 4.1.3.27). Catalysed by anthranilate synthase component I: FAZ97_12520; anthranilate synthase component II: FAZ97_12525.
2) Anthranilate => N-(5-Phospho-D-ribosyl)anthranilate. N-(5-Phospho-D-ribosyl)anthranilate + Diphosphate <=> Anthranilate + 5-Phospho-alpha-D-ribose 1-diphosphate (R01073, EC 2.4.2.18). Catalysed by anthranilate phosphoribosyltransferase: trpD (FAZ97_12530).
3) N-(5-Phospho-D-ribosyl)anthranilate <=> 1-(2-Carboxyphenylamino)-1-deoxy-D-ribulose 5-phosphate (R03509, EC 5.3.1.24). Catalysed by phosphoribosylanthranilate isomerase: FAZ97_22250.
4) 1-(2-Carboxyphenylamino)-1-deoxy-D-ribulose 5-phosphate => Indoleglycerol phosphate. 1-(2-Carboxyphenylamino)-1-deoxy-D-ribulose 5-phosphate <=> Indoleglycerol phosphate + CO2 + H2O (R03508, EC 4.1.1.48). Catalysed by indole-3-glycerol phosphate synthase: trpC (FAZ97_12535).
5) Indoleglycerol phosphate => L-Tryptophan. L-Serine + Indoleglycerol phosphate <=> L-Tryptophan + D-Glyceraldehyde 3-phosphate + H2O (R02722, EC 4.2.1.20). Catalysed by tryptophan synthase alpha chain: FAZ97_22235; tryptophan synthase beta chain: trpB (FAZ97_22245).

[Reaction sequence 6]
1) L-Glutamate => N-Acetyl-L-glutamate. Acetyl-CoA + L-Glutamate <=> CoA + N-Acetyl-L-glutamate (R00259, EC 2.3.1.1). Catalysed by glutamate N-acetyltransferase / amino-acid N-acetyltransferase: argJ (FAZ97_12320); amino-acid N-acetyltransferase: FAZ97_05480.
2) N-Acetyl-L-glutamate => N-Acetyl-L-glutamate 5-phosphate. ATP + N-Acetyl-L-glutamate <=> ADP + N-Acetyl-L-glutamate 5-phosphate (R02649, EC 2.7.2.8). Catalysed by acetylglutamate kinase: argB (FAZ97_00305).
3) N-Acetyl-L-glutamate 5-phosphate => N-Acetyl-L-glutamate 5-semialdehyde. N-Acetyl-L-glutamate 5-semialdehyde + Orthophosphate + NADP+ <=> N-Acetyl-L-glutamate 5-phosphate + NADPH + H+ (R03443, EC 1.2.1.38). Catalysed by N-acetyl-gamma-glutamyl-phosphate reductase: argC (FAZ97_13390), argC (FAZ97_26060).
4) N-Acetyl-L-glutamate 5-semialdehyde => N-Acetylornithine. N-Acetylornithine + 2-Oxoglutarate <=> N-Acetyl-L-glutamate 5-semialdehyde + L-Glutamate (R02283, EC 2.6.1.11). Catalysed by acetylornithine/N-succinyldiaminopimelate aminotransferase: FAZ97_10920.
5) N-Acetylornithine => L-Ornithine. N-Acetylornithine + H2O <=> Acetate + L-Ornithine (R00669, EC 3.5.1.16). Catalysed by acetylornithine deacetylase: argE (FAZ97_07335). Alternatively: N-Acetylornithine + L-Glutamate <=> L-Ornithine + N-Acetyl-L-glutamate (R02282, EC 2.3.1.35). Catalysed by glutamate N-acetyltransferase / amino-acid N-acetyltransferase: argJ.

[Reaction sequence 7]
1) Glycerone phosphate <=> D-Glyceraldehyde 3-phosphate. D-Glyceraldehyde 3-phosphate <=> Glycerone phosphate (R01015, EC 5.3.1.1). Catalysed by triosephosphate isomerase (TIM): FAZ97_04550.
2) D-Glyceraldehyde 3-phosphate <=> 3-Phospho-D-glyceroyl phosphate. D-Glyceraldehyde 3-phosphate + Orthophosphate + NAD+ <=> 3-Phospho-D-glyceroyl phosphate + NADH + H+ (R01061, EC 1.2.1.12). Catalysed by glyceraldehyde 3-phosphate dehydrogenase (phosphorylating): gap (FAZ97_01895).
3) 3-Phospho-D-glyceroyl phosphate <=> 3-Phospho-D-glycerate. ATP + 3-Phospho-D-glycerate <=> ADP + 3-Phospho-D-glyceroyl phosphate (R01512, EC 2.7.2.3). Catalysed by phosphoglycerate kinase: pgk (FAZ97_11600).
4) 3-Phospho-D-glycerate <=> 2-Phospho-D-glycerate. 2-Phospho-D-glycerate <=> 3-Phospho-D-glycerate (R01518, EC 5.4.2.11). Catalysed by 2,3-bisphosphoglycerate-dependent phosphoglycerate mutase: gpmA (FAZ97_01255); 2,3-bisphosphoglycerate-dependent phosphoglycerate mutase: FAZ97_02120.
5) 2-Phospho-D-glycerate <=> Phosphoenolpyruvate. 2-Phospho-D-glycerate <=> Phosphoenolpyruvate + H2O (R00658, EC 4.2.1.11). Catalysed by enolase 1/2/3: FAZ97_05760.
6) Phosphoenolpyruvate => Pyruvate. ATP + Pyruvate <=> ADP + Phosphoenolpyruvate (R00200, EC 2.7.1.40). Catalysed by pyruvate kinase: pyk (FAZ97_11595).

[Reaction sequence 8]
1) L-Aspartate => 4-Phospho-L-aspartate. Reaction R00480 (FAZ97_06030), as in step 1 of reaction sequence 2.
2) 4-Phospho-L-aspartate => L-Aspartate 4-semialdehyde. Reaction R02291 (asd), as in step 2 of reaction sequence 2.
3) L-Aspartate 4-semialdehyde => L-Homoserine. L-Homoserine + NAD+ <=> L-Aspartate 4-semialdehyde + NADH + H+ (R01773, EC 1.1.1.3). Catalysed by homoserine dehydrogenase: FAZ97_07660. Alternatively: L-Homoserine + NADP+ <=> L-Aspartate 4-semialdehyde + NADPH + H+ (R01775, EC 1.1.1.3). Catalysed by homoserine dehydrogenase: FAZ97_07660.
4) L-Homoserine => O-Phospho-L-homoserine. ATP + L-Homoserine <=> ADP + O-Phospho-L-homoserine (R01771, EC 2.7.1.39). Catalysed by homoserine kinase type II: FAZ97_22035.
5) O-Phospho-L-homoserine => L-Threonine. O-Phospho-L-homoserine + H2O <=> L-Threonine + Orthophosphate (R01466, EC 4.2.3.1). Catalysed by threonine synthase: FAZ97_07655.

[Reaction sequence 9]
1) D-Fructose 6-phosphate + D-Glyceraldehyde 3-phosphate <=> D-Erythrose 4-phosphate + D-Xylulose 5-phosphate (R01067, EC 2.2.1.1). Catalysed by transketolase: tkt (FAZ97_01890), tkt (FAZ97_26165).
2) D-Erythrose 4-phosphate + D-Fructose 6-phosphate <=> Sedoheptulose 7-phosphate + D-Glyceraldehyde 3-phosphate. Sedoheptulose 7-phosphate + D-Glyceraldehyde 3-phosphate <=> D-Erythrose 4-phosphate + D-Fructose 6-phosphate (R08575, EC 2.2.1.2). Catalysed by transaldolase: tal (FAZ97_04140).
3) Sedoheptulose 7-phosphate + D-Glyceraldehyde 3-phosphate <=> D-Ribose 5-phosphate + D-Xylulose 5-phosphate (R01641, EC 2.2.1.1). Catalysed by transketolase: tkt.
4) D-Xylulose 5-phosphate <=> D-Ribulose 5-phosphate. D-Ribulose 5-phosphate <=> D-Xylulose 5-phosphate (R01529, EC 5.1.3.1). Catalysed by ribulose-phosphate 3-epimerase: FAZ97_12510.
5) D-Ribulose 5-phosphate <=> D-Ribose 5-phosphate. D-Ribose 5-phosphate <=> D-Ribulose 5-phosphate (R01056, EC 5.3.1.6). Catalysed by ribose 5-phosphate isomerase A: rpiA (FAZ97_08040).

[Reaction sequence 10]
1) 3-Phospho-D-glycerate <=> 3-Phosphonooxypyruvate. 3-Phospho-D-glycerate + NAD+ <=> 3-Phosphonooxypyruvate + NADH + H+ (R01513, EC 1.1.1.95). Catalysed by D-3-phosphoglycerate dehydrogenase / 2-oxoglutarate reductase: FAZ97_00115.
2) 3-Phosphonooxypyruvate <=> O-Phospho-L-serine. O-Phospho-L-serine + 2-Oxoglutarate <=> 3-Phosphonooxypyruvate + L-Glutamate (R04173, EC 2.6.1.52). Catalysed by phosphoserine aminotransferase: serC (FAZ97_10270).
3) O-Phospho-L-serine => L-Serine. O-Phospho-L-serine + H2O <=> L-Serine + Orthophosphate (R00582, EC 3.1.3.3). Catalysed by phosphoserine phosphatase: serB (FAZ97_07395).

[Reaction sequence 11]
1) Chorismate <=> Prephenate (R01715, EC 5.4.99.5). Catalysed by chorismate mutase: FAZ97_10460; chorismate mutase / prephenate dehydratase: pheA (FAZ97_10265).
2) Prephenate => Phenylpyruvate. Prephenate <=> Phenylpyruvate + H2O + CO2 (R01373, EC 4.2.1.51, 4.2.1.91). Catalysed by cyclohexadienyl dehydratase: FAZ97_14065; chorismate mutase / prephenate dehydratase: pheA.
3) Phenylpyruvate => L-Phenylalanine. L-Phenylalanine + 2-Oxoglutarate <=> Phenylpyruvate + L-Glutamate (R00694, EC 2.6.1.1, 2.6.1.57, 2.6.1.9). Catalysed by aspartate aminotransferase: FAZ97_16750; histidinol-phosphate aminotransferase: FAZ97_01465, FAZ97_10260, FAZ97_12790; aromatic-amino-acid transaminase: FAZ97_06460, FAZ97_09110.

[Reaction sequence 12]
1) Chorismate => Prephenate. Reaction R01715 (FAZ97_10460, pheA), as in step 1 of reaction sequence 11.
2) Prephenate => 3-(4-Hydroxyphenyl)pyruvate. Prephenate + NAD+ <=> 3-(4-Hydroxyphenyl)pyruvate + CO2 + NADH + H+ (R01728, EC 1.3.1.12). Catalysed by prephenate dehydrogenase: FAZ97_10255.
3) 3-(4-Hydroxyphenyl)pyruvate => L-Tyrosine. L-Tyrosine + 2-Oxoglutarate <=> 3-(4-Hydroxyphenyl)pyruvate + L-Glutamate (R00734, EC 2.6.1.1, 2.6.1.57, 2.6.1.9). Catalysed by aspartate aminotransferase: FAZ97_16750; histidinol-phosphate aminotransferase: FAZ97_01465, FAZ97_10260, FAZ97_12790; aromatic-amino-acid transaminase: FAZ97_06460, FAZ97_09110.

[Reaction sequence 13]
1) Oxaloacetate + Acetyl-CoA => Citrate. Citrate + CoA <=> Acetyl-CoA + H2O + Oxaloacetate (R00351, EC 2.3.3.1, 2.3.3.5). Catalysed by citrate synthase: FAZ97_08820, FAZ97_11155, gltA (FAZ97_20350), gltA (FAZ97_22340), FAZ97_32560, FAZ97_34735; 2-methylcitrate synthase: prpC (FAZ97_16315).
2) Citrate => Isocitrate. Citrate <=> cis-Aconitate + H2O (R01325, EC 4.2.1.3). Catalysed by aconitate hydratase 2 / 2-methylisocitrate dehydratase: acnB (FAZ97_27095); aconitate hydratase A / 2-methylisocitrate dehydratase: acnA (FAZ97_22395). Then: Isocitrate <=> cis-Aconitate + H2O (R01900, EC 4.2.1.3). Catalysed by aconitate hydratase 2 / 2-methylisocitrate dehydratase: acnB; aconitate hydratase A / 2-methylisocitrate dehydratase: acnA. Alternatively: Citrate <=> Isocitrate (R01324, EC 4.2.1.3). Catalysed by aconitate hydratase 2 / 2-methylisocitrate dehydratase: acnB; aconitate hydratase A / 2-methylisocitrate dehydratase: acnA.
3) Isocitrate => 2-Oxoglutarate. Isocitrate + NADP+ <=> Oxalosuccinate + NADPH + H+ (R01899, EC 1.1.1.42). Catalysed by isocitrate dehydrogenase: FAZ97_11080, FAZ97_32960. Then: Oxalosuccinate <=> 2-Oxoglutarate + CO2 (R00268, EC 1.1.1.42). Catalysed by isocitrate dehydrogenase: FAZ97_11080, FAZ97_32960. Alternatively: Isocitrate + NADP+ <=> 2-Oxoglutarate + CO2 + NADPH + H+ (R00267, EC 1.1.1.42). Catalysed by isocitrate dehydrogenase: FAZ97_11080, FAZ97_32960.

[Reaction sequence 14]
1) L-Glutamate => L-Glutamyl 5-phosphate. ATP + L-Glutamate <=> ADP + L-Glutamyl 5-phosphate (R00239, EC 2.7.2.11). Catalysed by glutamate 5-kinase: FAZ97_12245.
2) L-Glutamyl 5-phosphate => L-Glutamate 5-semialdehyde. L-Glutamate 5-semialdehyde + Orthophosphate + NADP+ <=> L-Glutamyl 5-phosphate + NADPH + H+ (R03313, EC 1.2.1.41). Catalysed by glutamate-5-semialdehyde dehydrogenase: FAZ97_01960.
3) L-Glutamate 5-semialdehyde => (S)-1-Pyrroline-5-carboxylate. L-Glutamate 5-semialdehyde <=> (S)-1-Pyrroline-5-carboxylate + H2O (R03314). Non-enzymatic.
4) (S)-1-Pyrroline-5-carboxylate => L-Proline. L-Proline + NADP+ <=> (S)-1-Pyrroline-5-carboxylate + NADPH + H+ (R01251, EC 1.5.1.2). Catalysed by pyrroline-5-carboxylate reductase: FAZ97_02315.

[Reaction sequence 15]
1) Carbamoyl phosphate + L-Ornithine => L-Citrulline. Carbamoyl phosphate + L-Ornithine <=> Orthophosphate + L-Citrulline (R01398, EC 2.1.3.3). Catalysed by ornithine carbamoyltransferase: argF (FAZ97_11255).
2) L-Citrulline + L-Aspartate => N-(L-Arginino)succinate. ATP + L-Citrulline + L-Aspartate <=> AMP + Diphosphate + N-(L-Arginino)succinate (R01954, EC 6.3.4.5). Catalysed by argininosuccinate synthase: argG (FAZ97_24975).
3) N-(L-Arginino)succinate => L-Arginine + Fumarate. N-(L-Arginino)succinate <=> Fumarate + L-Arginine (R01086, EC 4.3.2.1). Catalysed by argininosuccinate lyase: argH (FAZ97_03780).

[Reaction sequence 16 (genes listed for only part of it)]
1) L-Aspartate => 4-Phospho-L-aspartate. Reaction R00480 (FAZ97_06030), as in step 1 of reaction sequence 2.
2) 4-Phospho-L-aspartate => L-Aspartate 4-semialdehyde. Reaction R02291 (asd), as in step 2 of reaction sequence 2.
3) L-Aspartate 4-semialdehyde => L-Homoserine. Reaction R01773 (FAZ97_07660), as in step 3 of reaction sequence 8. Alternatively: Reaction R01775 (FAZ97_07660), as in step 3 of reaction sequence 8.
4) L-Homoserine => O-Succinyl-L-homoserine. Succinyl-CoA + L-Homoserine <=> CoA + O-Succinyl-L-homoserine (R01777, EC 2.3.1.46). Catalysed by homoserine O-acetyltransferase/O-succinyltransferase: FAZ97_00285.
5) O-Succinyl-L-homoserine => L-Cystathionine. Reaction R03260. No gene is listed for this step.
6) From the product of step 3: L-Homoserine => O-Phospho-L-homoserine. Reaction R01771 (FAZ97_22035), as in step 4 of reaction sequence 8.
7) O-Phospho-L-homoserine => L-Cystathionine. Reaction R13363. No gene is listed for this step.
8) L-Cystathionine => L-Homocysteine. L-Cystathionine + H2O <=> L-Homocysteine + Ammonia + Pyruvate (R01286, EC 4.4.1.13). Catalysed by cysteine-S-conjugate beta-lyase: FAZ97_07400.
9) L-Homocysteine => L-Methionine. 5-Methyltetrahydrofolate + L-Homocysteine <=> Tetrahydrofolate + L-Methionine (R00946, EC 2.1.1.13). Catalysed by 5-methyltetrahydrofolate--homocysteine methyltransferase: metH (FAZ97_01005), FAZ97_01010. Alternatively: 5-Methyltetrahydropteroyltri-L-glutamate + L-Homocysteine <=> Tetrahydropteroyltri-L-glutamate + L-Methionine (R04405, EC 2.1.1.14). Catalysed by 5-methyltetrahydropteroyltriglutamate--homocysteine methyltransferase: metE (FAZ97_18690), FAZ97_29135.

[Reaction sequence 17 (genes listed for only part of it)]
1) Pyruvate => (R)-2-Methylmalate. Reaction R07399. No gene is listed for this step.
2) (R)-2-Methylmalate => 2-Methylmaleate. (R)-2-Methylmalate <=> 2-Methylmaleate + H2O (R03896, EC 4.2.1.35). Catalysed by 3-isopropylmalate/(R)-2-methylmalate dehydratase large subunit: leuC (FAZ97_22285), FAZ97_30250, leuC (FAZ97_32930); 3-isopropylmalate/(R)-2-methylmalate dehydratase small subunit: leuD (FAZ97_22280), leuD (FAZ97_32925).
3) 2-Methylmaleate => D-erythro-3-Methylmalate. 2-Methylmaleate + H2O <=> D-erythro-3-Methylmalate (R03898, EC 4.2.1.35). Catalysed by 3-isopropylmalate/(R)-2-methylmalate dehydratase large subunit: leuC, FAZ97_30250; 3-isopropylmalate/(R)-2-methylmalate dehydratase small subunit: leuD.
4) D-erythro-3-Methylmalate => 2-Oxobutanoate. 2-Oxobutanoate + CO2 + NADH + H+ <=> D-erythro-3-Methylmalate + NAD+ (R00994, EC 1.1.1.85). Catalysed by 3-isopropylmalate dehydrogenase: leuB (FAZ97_22275).

[Further reactions]
  N-Acetyl-L-citrulline => L-Citrulline. N-Acetyl-L-citrulline + H2O <=> Acetate + L-Citrulline (R09107, EC 3.5.1.16). Catalysed by acetylornithine deacetylase: argE.
  L-Threonine => 2-Oxobutanoate. L-Threonine <=> 2-Oxobutanoate + Ammonia (R00996, EC 4.3.1.19). Catalysed by threonine dehydratase: FAZ97_07340, ilvA (FAZ97_12090), ilvA (FAZ97_33470); L-serine/L-threonine ammonia-lyase: FAZ97_29320.
  L-Methionine => S-Adenosyl-L-methionine. Orthophosphate + Diphosphate + S-Adenosyl-L-methionine <=> ATP + L-Methionine + H2O (R00177, EC 2.5.1.6). Catalysed by S-adenosylmethionine synthetase: FAZ97_00375.
  S-Adenosyl-L-homocysteine => S-Ribosyl-L-homocysteine. S-Adenosyl-L-homocysteine + H2O <=> S-Ribosyl-L-homocysteine + Adenine (R00194, EC 3.2.2.9). Catalysed by adenosylhomocysteine nucleosidase: FAZ97_05055.
  D-Fructose 1,6-bisphosphate <=> D-Glyceraldehyde 3-phosphate. D-Fructose 1,6-bisphosphate <=> Glycerone phosphate + D-Glyceraldehyde 3-phosphate (R01068, EC 4.1.2.13). Catalysed by fructose-bisphosphate aldolase, class I: FAZ97_19760; fructose-bisphosphate aldolase, class II: FAZ97_11590.
  Prephenate => L-Arogenate. Oxaloacetate + L-Arogenate <=> L-Aspartate + Prephenate (R01731, EC 2.6.1.57). Catalysed by aromatic-amino-acid transaminase: FAZ97_06460, FAZ97_09110.
  L-Arogenate => L-Phenylalanine. L-Arogenate <=> L-Phenylalanine + H2O + CO2 (R00691, EC 4.2.1.51, 4.2.1.91). Catalysed by cyclohexadienyl dehydratase: FAZ97_14065; chorismate mutase / prephenate dehydratase: pheA.
  L-Serine => O-Acetyl-L-serine. L-Serine + Acetyl-CoA <=> O-Acetyl-L-serine + CoA (R00586, EC 2.3.1.30). Catalysed by serine O-acetyltransferase: cysE (FAZ97_05985), FAZ97_11880, FAZ97_17950.
  D-Ribose 5-phosphate => 5-Phospho-alpha-D-ribose 1-diphosphate. ATP + D-Ribose 5-phosphate <=> AMP + 5-Phospho-alpha-D-ribose 1-diphosphate (R01049, EC 2.7.6.1). Catalysed by ribose-phosphate pyrophosphokinase: prs (FAZ97_01480).
  3-Methyl-2-oxobutanoic acid => alpha-Isopropylmalate. alpha-Isopropylmalate + CoA <=> Acetyl-CoA + 3-Methyl-2-oxobutanoic acid + H2O (R01213, EC 2.3.3.13). Catalysed by 2-isopropylmalate synthase: leuA (FAZ97_01420), FAZ97_04520.
  alpha-Isopropylmalate => (2R,3S)-3-Isopropylmalate. (2R,3S)-3-Isopropylmalate <=> alpha-Isopropylmalate (R10170, EC 4.2.1.33). Catalysed by 3-isopropylmalate/(R)-2-methylmalate dehydratase large subunit: leuC, FAZ97_30250; 3-isopropylmalate/(R)-2-methylmalate dehydratase small subunit: leuD.
  (2R,3S)-3-Isopropylmalate => 4-Methyl-2-oxopentanoate. (2R,3S)-3-Isopropylmalate + NAD+ <=> 4-Methyl-2-oxopentanoate + CO2 + NADH + H+ (R10052, EC 1.1.1.85). Catalysed by 3-isopropylmalate dehydrogenase: leuB.
  L-Aspartate <=> Oxaloacetate. L-Aspartate + 2-Oxoglutarate <=> Oxaloacetate + L-Glutamate (R00355, EC 2.6.1.1). Catalysed by aspartate aminotransferase: FAZ97_16750.
  L-Aspartate => L-Alanine. L-Aspartate <=> L-Alanine + CO2 (R00397, EC 4.1.1.12). Catalysed by aspartate 4-decarboxylase: FAZ97_02760.
  L-Glutamate => L-Glutamine. ATP + L-Glutamate + Ammonia <=> ADP + Orthophosphate + L-Glutamine (R00253, EC 6.3.1.2). Catalysed by glutamine synthetase: glnA (FAZ97_05515), FAZ97_23795.
  L-Glutamine => L-Glutamate. 2 L-Glutamate + NADP+ <=> L-Glutamine + 2-Oxoglutarate + NADPH + H+ (R00114, EC 1.4.1.13). Catalysed by glutamate synthase (NADPH) large chain: FAZ97_12905; glutamate synthase (NADPH) small chain: gltD (FAZ97_12900).
  L-Threonine <=> Glycine. L-Threonine <=> Glycine + Acetaldehyde (R00751, EC 4.1.2.48). Catalysed by threonine aldolase: ltaE (FAZ97_24160).
  Glycine <=> L-Serine. 5,10-Methylenetetrahydrofolate + Glycine + H2O <=> Tetrahydrofolate + L-Serine (R00945, EC 2.1.2.1). Catalysed by glycine hydroxymethyltransferase: FAZ97_11320, FAZ97_18765, FAZ97_30955.
  L-Serine => Pyruvate. L-Serine <=> Pyruvate + Ammonia (R00220, EC 4.3.1.17, 4.3.1.19). Catalysed by L-serine dehydratase: FAZ97_14035, FAZ97_18725; threonine dehydratase: FAZ97_07340, ilvA; L-serine/L-threonine ammonia-lyase: FAZ97_29320.
  2-Oxoglutarate <=> L-Glutamate. L-Alanine + 2-Oxoglutarate <=> Pyruvate + L-Glutamate (R00258, EC 2.6.1.2). Catalysed by alanine-synthesizing transaminase: FAZ97_07665.
  (S)-1-Pyrroline-5-carboxylate => L-Proline. L-Proline + NAD+ <=> (S)-1-Pyrroline-5-carboxylate + NADH + H+ (R01248, EC 1.5.1.2). Catalysed by pyrroline-5-carboxylate reductase: FAZ97_02315.
  L-Phenylalanine => L-Tyrosine. Tetrahydrobiopterin + L-Phenylalanine + Oxygen <=> Dihydrobiopterin + L-Tyrosine + H2O (R01795, EC 1.14.16.1). Catalysed by phenylalanine-4-hydroxylase: FAZ97_14220.
  O-Acetyl-L-serine => S-Sulfo-L-cysteine. O-Acetyl-L-serine + Thiosulfate <=> S-Sulfo-L-cysteine + Acetate (R03132, EC 2.5.1.144). Catalysed by S-sulfo-L-cysteine synthase (O-acetyl-L-serine-dependent): cysM (FAZ97_10200).
  L-Histidinol => L-Histidine. L-Histidinol + 2 NAD+ + H2O <=> L-Histidine + 2 NADH + 2 H+ (R01158, EC 1.1.1.23). Catalysed by histidinol dehydrogenase: hisD.
  L-Leucine <=> 4-Methyl-2-oxopentanoate. L-Leucine + 2-Oxoglutarate <=> 4-Methyl-2-oxopentanoate + L-Glutamate (R01090, EC 2.6.1.42). Catalysed by branched-chain amino acid aminotransferase: FAZ97_11605.

This pathway is Biosynthesis of amino acids - Paraburkholderia acidiphila.
KEGG pathway pacp01230
Class: Pathway map

[Modules complete in this genome]
  Valine/isoleucine biosynthesis, pyruvate => valine / 2-oxobutanoate => isoleucine (M00019)
  Serine biosynthesis, glycerate-3P => serine (M00020)
  Shikimate pathway, phosphoenolpyruvate + erythrose-4P => chorismate (M00022)
  Tryptophan biosynthesis, chorismate => tryptophan (M00023)
  Phenylalanine biosynthesis, chorismate => phenylpyruvate => phenylalanine (M00024)
  Tyrosine biosynthesis, chorismate => HPP => tyrosine (M00025)
  Histidine biosynthesis, PRPP => histidine (M00026)
  Ornithine biosynthesis, glutamate => ornithine (M00028)
  Citrate cycle, first carbon oxidation, oxaloacetate => 2-oxoglutarate (M00010)
  Glycolysis, core module involving three-carbon compounds (M00002)
  PRPP biosynthesis, ribose-5P => PRPP (M00005)
  Pentose phosphate pathway, non-oxidative phase, fructose-6P => ribose-5P (M00007)
  Proline biosynthesis, glutamate => proline (M00015)
  Lysine biosynthesis, succinyl-DAP pathway, aspartate => lysine (M00016)
  Threonine biosynthesis, aspartate => homoserine => threonine (M00018)
  Isoleucine biosynthesis, threonine => 2-oxobutanoate => isoleucine (M00570)
  Leucine biosynthesis, 2-oxoisovalerate => 2-oxoisocaproate (M00432)
  Arginine biosynthesis, ornithine => arginine (M00844)
